AGORA2 Helicobacter pylori Hp H 4: Miscellaneous
Organism: Helicobacter pylori Hp H 4
10 reactions and 17 genes.
Reactions are grouped by the subsystem they have in other AGORA2 strains.

1. Amide hydrolase
   Amide + H2O ⇌ R total + Ammonium  (cytoplasm)
   Genes: DV46_RS05770

2. cyclic 2,3-diphosphoglycerate synthase
   2,3-bisphosphonato-D-glycerate(5-) + ATP + H+ ⇌ ADP + Cyclic 2,3-bisphospho-D-glycerate + phosphate  (cytoplasm)
   Genes: DV46_RS04835

3. D-Glyceraldehyde 3-phosphate phosphatase
   L-arginine + Glyceraldehyde 3-phosphate ⇌ H+ + L-N2-(2-Carboxyethyl)arginine + phosphate  (cytoplasm)
   Genes: WP_000346547.1 or DV46_RS07930

4. Carboxylic Acid Dissociation, EC 4.2.1.1
   CO2 + H2O ⇌ H+ + Bicarbonate  (cytoplasm)
   Genes: DV46_RS02760 or DV46_RS07690 or WP_000643007.1 or WP_001889233.1 or WP_000650191.1
   MetaNetX MNXR2856

5. S-Adenosyl-L-Methionine:tRNA Guanine N7-Methyltransferase;, EC 2.1.1.33
   tRNA-Containing-N7-Methylguanine + S-Adenosyl-L-homocysteine + H+ ⇌ tRNA-Guanine + S-Adenosyl-L-methionine  (cytoplasm)
   Genes: WP_000862786.1 or WP_001106940.1 or WP_025445313.1
   Rhea 42711; KEGG R00600

6. alcohol:NAD+ oxidoreductase
   2-Hydroxymethylnaphthalene + NAD+ ⇌ 2-Naphthaldehyde + H+ + NADH  (cytoplasm)
   Genes: DV46_RS05090

7. alcohol:NAD+ oxidoreductase
   1-Hydroxymethylnaphthalene + NAD+ ⇌ 1-Naphthaldehyde + H+ + NADH  (cytoplasm)
   Genes: DV46_RS05090

8. primary_alcohol:NAD+ oxidoreductase
   Primary alcohol + NAD+ ⇌ Aldehyde + H+ + NADH  (cytoplasm)
   Genes: DV46_RS05090

9. Peroxidase (Multiple Substrates), EC 1.11.1.21, 1.11.1.6, 1.11.1.7
   Hydrogen peroxide + methanol → formaldehyde + 2 H2O  (cytoplasm)
   Genes: DV46_RS05005 or DV46_RS06340 or WP_000719613.1 or WP_000247380.1
   Rhea 30694; KEGG R00602; MetaNetX MNXR103159

10. Secondary_alcohol:NAD+ oxidoreductase
   Secondary alcohol + NAD+ ⇌ H+ + Ketone + NADH  (cytoplasm)
   Genes: DV46_RS05090

Genes: DV46_RS05770, DV46_RS04835, WP_000346547.1, DV46_RS07930, DV46_RS02760, DV46_RS07690, WP_000643007.1, WP_001889233.1, WP_000650191.1, WP_000862786.1, WP_001106940.1, WP_025445313.1, DV46_RS05090, DV46_RS05005, DV46_RS06340, WP_000719613.1, WP_000247380.1